One subsystem of Path2Models BMID000000141270, a genome-scale metabolic model of Caulobacter crescentus (strain NA1000 / CB15N): 11 reactions and 20 genes.
The model assigns no subsystems; reactions are grouped by the KEGG pathway of their KEGG reaction, so a group may be only a fragment of its pathway. Arrows are two-way because the pipeline did not curate directions.

1. D-Ribulose-5-phosphate 3-epimerase, EC 5.1.3.1
   D-xylulose 5-phosphate(2-) ⇌ D-ribulose 5-phosphate(2-)  (intracellular)
   Genes: CCNA_00100 or MetaCyc_CCNA_00100_MONOMER

2. UTP:alpha-D-glucose-1-phosphate uridylyltransferase, EC 2.7.7.9
   H(+) + diphosphate(3-) + UDP-D-glucose(2-) ⇌ H(+) + UTP (3-) + alpha-D-glucose 1-phosphate(2-)  (intracellular)
   Genes: CCNA_03752 or MetaCyc_CCNA_03752_MONOMER

3. D-glucuronate aldose-ketose-isomerase, EC 5.3.1.12
   D-glucopyranuronate ⇌ D-fructuronate  (intracellular)
   Genes: CCNA_01557

4. D-Mannonate:NAD+ 5-oxidoreductase, EC 1.1.1.57
   H(+) + NADH(2-) + D-fructuronate ⇌ D-mannonate + NAD(+)  (intracellular)
   Genes: CCNA_01554

5. D-mannonate hydro-lyase, EC 4.2.1.8
   H2O + 2-dehydro-3-deoxy-D-gluconate ⇌ D-mannonate  (intracellular)

6. UDP-glucose:NAD+ 6-oxidoreductase, EC 1.1.1.22
   H2O + UDP-D-glucose(2-) + 2 NAD(+) ⇌ 3 H(+) + 2 NADH(2-) + UDP-alpha-D-glucuronate(3-)  (intracellular)
   Genes: CCNA_02464 or CCNA_02465 or MetaCyc_CCNA_02464_MONOMER or MetaCyc_CCNA_02465_MONOMER

7. 2-Dehydro-3-deoxy-D-gluconate:NAD+ 5-oxidoreductase, EC 1.1.1.125, 1.1.1.127
   H(+) + NADH(2-) + 3-deoxy-D-glycero-hexo-2,5-diulosonate ⇌ 2-dehydro-3-deoxy-D-gluconate + NAD(+)  (intracellular)
   Genes: CCNA_01559

8. D-altronate hydro-lyase (2-dehydro-3-deoxy-D-gluconate-forming), EC 4.2.1.7
   H2O + 2-dehydro-3-deoxy-D-gluconate ⇌ D-altronate  (intracellular)
   Genes: uxaA or MetaCyc_CCNA_01555_MONOMER

9. D-Galacturonate aldose-ketose-isomerase, EC 5.3.1.12
   D-Tagaturonate ⇌ alpha-D-galacturonate  (intracellular)
   Genes: CCNA_01557

10. 5-Dehydro-4-deoxy-D-glucuronate ketol-isomerase, EC 5.3.1.17
   5-dehydro-4-deoxy-D-glucuronate ⇌ 3-deoxy-D-glycero-hexo-2,5-diulosonate  (intracellular)
   Genes: CCNA_01558 or MetaCyc_CCNA_01558_MONOMER

11. 2,5-dioxopentanoate:NADP+ 5-oxidoreductase, EC 1.2.1.-, 1.2.1.26, 1.2.1.3
   H2O + NADP(+) + 2,5-dioxopentanoate ⇌ 2 H(+) + 2-oxoglutarate + NADPH  (intracellular)
   Genes: CCNA_00424 or xylA or CCNA_01274 or CCNA_03695 or MetaCyc_CCNA_00865_MONOMER

Subsystem: Pentose and glucuronate interconversions